Coprosoma_intestinipullorum_corn_gapFilled_adapted (ParkinsonLab/Chicken_microbiome): reductive acetyl coenzyme A pathway I (homoacetogenic bacteria)
Organism: an organism or community that the file does not name
3 reactions and 2 genes.

- ATP + Formate + Tetrahydrofolate → ADP + Phosphate + 10-Formyltetrahydrofolate in the cytosol. Formate:tetrahydrofolate ligase (ADP-forming) (EC 6.3.4.3), encoded by k141_139_3200_1617.
- H2O + 5-10-Methenyltetrahydrofolate ⇌ H+ + 10-Formyltetrahydrofolate in the cytosol. 5,10-Methenyltetrahydrofolate 5-hydrolase(decyclizing) (EC 3.5.4.9), encoded by k141_264_21809_22543.
- NADP + 5-10-Methylenetetrahydrofolate ⇌ NADPH + 5-10-Methenyltetrahydrofolate in the cytosol. 5,10-methylenetetrahydrofolate:NADP+ oxidoreductase (EC 1.5.1.5), encoded by k141_264_21809_22543.